Organism: Acidaminococcus intestini RyC-MR95
Category: Metabolite Pathway / Metabolic
Propagated by homology from SMP0653502

Summary
The metabolism of 1-Acyl-sn-glycero-3-phosphoethanolamine compounds represents a tightly coordinated sequence of biosynthetic and degradative processes that connect lipid metabolism with central carbon pathways such as glycolysis. The pathway typically begins with the formation of glycerol 3-phosphate, generated through the NADPH-dependent reduction of dihydroxyacetone phosphate (DHAP) by glycerol-3-phosphate dehydrogenase, linking the lipid pathway to glycolytic intermediates. This glycerol 3-phosphate then serves as a foundational scaffold for phospholipid biosynthesis. In the first acylation step, glycerol-3-phosphate acyltransferase transfers an acyl group from a corresponding acyl-CoA (such as lauroyl-, myristoyl-, or palmitoyl-CoA) to the sn-1 position, producing a lysophosphatidic acid (LysoPA) species. A second acyl chain, typically unsaturated, is added at the sn-2 position by 1-acylglycerol-3-phosphate O-acyltransferase, forming a fully acylated phosphatidic acid (PA). This PA is then activated by CDP-diglyceride synthetase using cytidine triphosphate (CTP) to yield CDP-diacylglycerol (CDP-DG), a key intermediate in the biosynthesis of phospholipids. Through the action of phosphatidylserine synthase, L-serine is incorporated to form phosphatidylserine (PS), which is subsequently decarboxylated by phosphatidylserine decarboxylase to produce phosphatidylethanolamine (PE). This PE can then undergo N-acylation of its ethanolamine headgroup, catalyzed by phospholipase A1, which transfers an additional acyl group (often saturated) from an acyl-CoA to form 1-Acyl-sn-glycero-3-phosphoethanolamine (N-acyl-PE). At this point, the N-acyl-PE molecule may function as a membrane-associated signaling or structural lipid. However, it can also be routed back into central metabolism. Glycerophosphoryl diester phosphodiesterase hydrolyzes the compound to yield 1-acyl-sn-glycerol 3-phosphate, ethanolamine, and a proton. The liberated ethanolamine is further catabolized by ethanolamine ammonia-lyase, which converts it into acetaldehyde and ammonia. Acetaldehyde is then oxidized by acetaldehyde dehydrogenase in the presence of NAD⁺ and Coenzyme A to form acetyl-CoA, a core metabolic intermediate that feeds directly into the TCA cycle or glycolysis via the acetyl-CoA.

Pathway: 1-Acyl-sn-glycero-3-phosphoglycerol (N-C16:0) metabolism (SMP0678296)